Reactions with no subsystem in Lactobacillus gasseri DSM 14869 (part 2 of 2)
Subsystem of Lactobacillus gasseri DSM 14869 (Tjmoutinho/Lactobacillus), a genome-scale metabolic model of Lactobacillus gasseri DSM 14869. It holds 248 reactions and 184 genes.

- H2O + Maltoheptaose <-> D-Glucose + Maltohexaose in the cytosol. Maltodextrin glucosidase (maltoheptaose), encoded by 1380360_._3_._peg_._1277.
- H2O + alpha-Methyl-D-glucoside <-> D-Glucose + Methanol in the cytosol. beta-glucosidase (methyl-alpha-D-glucoside) (EC 3.2.1.21), encoded by 1380360_._3_._peg_._1294.
- H2O + beta-Methylglucoside <-> D-Glucose + Methanol in the cytosol. beta-glucosidase (EC 3.2.1.21), encoded by 1380360_._3_._peg_._1294.
- -> RNA transcription in the cytosol. RNA transcription, encoded by 1380360_._3_._peg_._1179 and 1380360_._3_._peg_._1211 and 1380360_._3_._peg_._1212 and 1380360_._3_._peg_._1430 and 1380360_._3_._peg_._1431 and 1380360_._3_._peg_._1496 and 1380360_._3_._peg_._457 and 1380360_._3_._peg_._787 and 1380360_._3_._peg_._819.
- CTP + 1,2-didodecanoyl-sn-glycerol 3-phosphate <-> PPi + H+ + CDP-1,2-didodecanoylglycerol in the cytosol. CDP-diacylglycerol synthetase (n-C12:0) (EC 2.7.7.41), encoded by 1380360_._3_._peg_._792.
- alpha-D-Hexose 1-phosphate <-> alpha-D-Hexose 6-phosphate in the cytosol. alpha-D-Hexose 1-phosphate 1,6-phosphomutase (EC 5.4.2.2), encoded by 1380360_._3_._peg_._1274.
- NAD + Formaldehyde + Mycothiol <-> NADH + H+ + S-Formylmycothiol in the cytosol. formaldehyde:NAD+ oxidoreductase (mycothiol-formylating) (EC 1.2.1.-, 1.2.1.66), encoded by 1380360_._3_._peg_._497.
- H2O + Ala-Leu -> L-Alanine + L-Leucine in the cytosol. aminopeptidase (EC 3.4.13.18), encoded by 1380360_._3_._peg_._897 or 1380360_._3_._peg_._852.
- 24 CDPglycerol + Diglucosyl-1,2 diisotetradecanoylglycerol <-> 24 CMP + 24 H+ + Isotetradecanoyllipoteichoic acid (n=24), linked, unsubstituted in the cytosol. isotetradecanoyl-lipoteichoic acid synthesis (n=24), linked, unsubstituted (EC 2.7.8.12), encoded by 1380360_._3_._peg_._43.
- 24 ATP + 24 D-Alanine + Isotetradecanoyllipoteichoic acid (n=24), linked, unsubstituted -> 24 PPi + 24 AMP + 48 H+ + Isotetradecanoyllipoteichoic acid (n=24), linked, D-alanine substituted in the cytosol. isotetradecanoyl-lipoteichoic acid synthesis (n=24), unlinked, D-alanine substituted, encoded by 1380360_._3_._peg_._1600 or 1380360_._3_._peg_._1601.
- 24 UDP-glucose + Isotetradecanoyllipoteichoic acid (n=24), linked, unsubstituted <-> 24 UDP + Isotetradecanoyllipoteichoic acid (n=24), linked, glucose substituted in the cytosol. isotetradecanoyl-lipoteichoic acid synthesis (n=24), linked, glucose substituted (EC 2.4.1.52), encoded by 1380360_._3_._peg_._36.
- NAD + Secondary alcohol <-> NADH + H+ + Ketone in the cytosol. Secondary_alcohol:NAD+ oxidoreductase (EC 1.1.1.1), encoded by 1380360_._3_._peg_._1818 or 1380360_._3_._peg_._1821 or 1380360_._3_._peg_._6 or 1380360_._3_._peg_._672.
- -> Protein biosynthesis in the cytosol. Protein biosynthesis, encoded by (1380360_._3_._peg_._1139 or 1380360_._3_._peg_._156) and 1380360_._3_._peg_._1035 and 1380360_._3_._peg_._1042 and 1380360_._3_._peg_._1077 and 1380360_._3_._peg_._1131 and 1380360_._3_._peg_._1135 and 1380360_._3_._peg_._1157 and 1380360_._3_._peg_._1158 and 1380360_._3_._peg_._1172 and 1380360_._3_._peg_._1173 and 1380360_._3_._peg_._1178 and 1380360_._3_._peg_._1180 and 1380360_._3_._peg_._1181 and 1380360_._3_._peg_._1182 and 1380360_._3_._peg_._1186 and 1380360_._3_._peg_._1187 and 1380360_._3_._peg_._1188 and 1380360_._3_._peg_._1189 and 1380360_._3_._peg_._1190 and 1380360_._3_._peg_._1191 and 1380360_._3_._peg_._1192 and 1380360_._3_._peg_._1193 and 1380360_._3_._peg_._1194 and 1380360_._3_._peg_._1195 and 1380360_._3_._peg_._1196 and 1380360_._3_._peg_._1197 and 1380360_._3_._peg_._1198 and 1380360_._3_._peg_._1199 and 1380360_._3_._peg_._1200 and 1380360_._3_._peg_._1201 and 1380360_._3_._peg_._1202 and 1380360_._3_._peg_._1203 and 1380360_._3_._peg_._1204 and 1380360_._3_._peg_._1205 and 1380360_._3_._peg_._1206 and 1380360_._3_._peg_._1208 and 1380360_._3_._peg_._1209 and 1380360_._3_._peg_._1214 and 1380360_._3_._peg_._1219 and 1380360_._3_._peg_._1231 and 1380360_._3_._peg_._1286 and 1380360_._3_._peg_._1290 and 1380360_._3_._peg_._1313 and 1380360_._3_._peg_._132 and 1380360_._3_._peg_._134 and 1380360_._3_._peg_._135 and 1380360_._3_._peg_._1483 and 1380360_._3_._peg_._1486 and 1380360_._3_._peg_._1488 and 1380360_._3_._peg_._1495 and 1380360_._3_._peg_._150 and 1380360_._3_._peg_._151 and 1380360_._3_._peg_._1799 and 1380360_._3_._peg_._314 and 1380360_._3_._peg_._323 and 1380360_._3_._peg_._346 and 1380360_._3_._peg_._371 and 1380360_._3_._peg_._372 and 1380360_._3_._peg_._448 and 1380360_._3_._peg_._454 and 1380360_._3_._peg_._455 and 1380360_._3_._peg_._52 and 1380360_._3_._peg_._53 and 1380360_._3_._peg_._54 and 1380360_._3_._peg_._557 and 1380360_._3_._peg_._722 and 1380360_._3_._peg_._739 and 1380360_._3_._peg_._740 and 1380360_._3_._peg_._797 and 1380360_._3_._peg_._810 and 1380360_._3_._peg_._813 and 1380360_._3_._peg_._831 and 1380360_._3_._peg_._838 and 1380360_._3_._peg_._853 and 1380360_._3_._peg_._854.
- CTP + 1,2-dihexadec-9-enoyl-sn-glycerol 3-phosphate <-> PPi + H+ + CDP-1,2-dihexadec-9-enoylglycerol in the cytosol. CDP-diacylglycerol synthetase (n-C16:1) (EC 2.7.7.41), encoded by 1380360_._3_._peg_._792.
- H2O + GM2 <-> Neu5Ac + GA2 in the cytosol. rxn06752 (EC 3.2.1.18), encoded by 1380360_._3_._peg_._1294.
- Neu5Ac + LacCer <-> H2O + GM3 in the cytosol. rxn06394 (EC 3.2.1.18), encoded by 1380360_._3_._peg_._1294.
- H2O + GT1b <-> Neu5Ac + GD1b in the cytosol. rxn03467 (EC 3.2.1.18), encoded by 1380360_._3_._peg_._1294.
- Neu5Ac + GM1 <-> H2O + GD1a in the cytosol. rxn06760 (EC 3.2.1.18), encoded by 1380360_._3_._peg_._1294.
- CMP-N-acetylneuraminate + GD1a <-> CMP + H+ + GT1b in the cytosol. rxn03185 (EC 2.4.99.8), encoded by 1380360_._3_._peg_._845.
- CMP-N-acetylneuraminate + GM1 <-> CMP + H+ + GD1b in the cytosol. rxn06759 (EC 2.4.99.8), encoded by 1380360_._3_._peg_._845.
- CTP + 1,2-dianteisopentadecanoyl-sn-glycerol 3-phosphate <-> PPi + H+ + CDP-1,2-dianteisopentadecanoylglycerol in the cytosol. anteisopentadecanoyl-phosphatidate cytidylyltransferase (EC 2.7.7.41), encoded by 1380360_._3_._peg_._792.
- 5 H2O + Dextrin -> 6 D-Glucose in the cytosol. Maltodextrin glucosidase (dextrin), encoded by 1380360_._3_._peg_._1277.
- UDP-glucosamine <-> UDP-galactosamine in the cytosol. UDPglucosamine 4-epimerase (EC 5.1.3.16), encoded by 1380360_._3_._peg_._13 or 1380360_._3_._peg_._218.
- H2O + Arbutin-6P <-> D-glucose-6-phosphate + Quinol in the cytosol. Arbutin 6-phosphate glucohydrolase (EC 3.2.1.86), encoded by 1380360_._3_._peg_._1022 or 1380360_._3_._peg_._1151 or 1380360_._3_._peg_._1294 or 1380360_._3_._peg_._1300 or 1380360_._3_._peg_._1305 or 1380360_._3_._peg_._1653 or 1380360_._3_._peg_._1742 or 1380360_._3_._peg_._1753 or 1380360_._3_._peg_._21.
- H2O + Salicin-6P -> D-glucose-6-phosphate + Saligenin in the cytosol. 6-phospho-beta-glucosidase, encoded by 1380360_._3_._peg_._1022 or 1380360_._3_._peg_._1151 or 1380360_._3_._peg_._1294 or 1380360_._3_._peg_._1300 or 1380360_._3_._peg_._1305 or 1380360_._3_._peg_._1653 or 1380360_._3_._peg_._1742 or 1380360_._3_._peg_._1753 or 1380360_._3_._peg_._21.
- H2O + 5-Hydroxyisourate -> CO2 + H+ + (R)-Allantoin in the cytosol. rxn04132, no gene assigned.
- L-Lactate + Menaquinone 8 -> Pyruvate + Menaquinol 8 in the cytosol. L-Lactate dehydrogenase (menaquinone) (EC 1.1.2.3), encoded by 1380360_._3_._peg_._1225 or 1380360_._3_._peg_._1541 or 1380360_._3_._peg_._30 or 1380360_._3_._peg_._751.
- 24 CDPglycerol + Diglucosyl-1,2 dianteisopentadecanoylglycerol <-> 24 CMP + 24 H+ + Anteisopentadecanoyllipoteichoic acid (n=24), linked, unsubstituted in the cytosol. anteisopentadecanoyl-lipoteichoic acid synthesis (n=24), linked, unsubstituted (EC 2.7.8.12), encoded by 1380360_._3_._peg_._43.
- 24 UDP-glucose + Anteisopentadecanoyllipoteichoic acid (n=24), linked, unsubstituted <-> 24 UDP + Anteisopentadecanoyllipoteichoic acid (n=24), linked, glucose substituted in the cytosol. anteisopentadecanoyl-lipoteichoic acid synthesis (n=24), linked, glucose substituted (EC 2.4.1.52), encoded by 1380360_._3_._peg_._36.
- 24 ATP + 24 D-Alanine + Anteisopentadecanoyllipoteichoic acid (n=24), linked, unsubstituted -> 24 PPi + 24 AMP + 47 H+ + Anteisopentadecanoyllipoteichoic acid (n=24), linked, D-alanine substituted in the cytosol. anteisopentadecanoyl-lipoteichoic acid synthesis (n=24), unlinked, D-alanine substituted, encoded by 1380360_._3_._peg_._1600 or 1380360_._3_._peg_._1601.
- ATP + Protein histidine <-> ADP + H+ + Protein N-pros-phosphohistidine in the cytosol. ATP:protein-L-histidine N(pi)-phosphotransferase (EC 2.7.13.1), encoded by 1380360_._3_._peg_._1067 or 1380360_._3_._peg_._275.
- CTP + 1,2-dioctadec-11-enoyl-sn-glycerol 3-phosphate <-> PPi + H+ + CDP-1,2-dioctadec-11-enoylglycerol in the cytosol. CDP-diacylglycerol synthetase (n-C18:1) (EC 2.7.7.41), encoded by 1380360_._3_._peg_._792.
- CMP-N-acetylneuraminate + GM2 <-> CMP + H+ + GD2 in the cytosol. rxn06750 (EC 2.4.99.8), encoded by 1380360_._3_._peg_._845.
- CTP + 1,2-dihexadecanoyl-sn-glycerol 3-phosphate <-> PPi + H+ + CDP-1,2-dihexadecanoylglycerol in the cytosol. CDP-diacylglycerol synthetase (n-C16:0) (EC 2.7.7.41), encoded by 1380360_._3_._peg_._792.
- Isopentenyldiphosphate + pendp -> PPi + H+ + all-trans-Hexaprenyl diphosphate in the cytosol. PPTT (EC 2.5.1.-, 2.5.1.33), encoded by 1380360_._3_._peg_._1142.
- Isopentenyldiphosphate + all-trans-Hexaprenyl diphosphate -> PPi + H+ + all-trans-Heptaprenyl diphosphate in the cytosol. trans-hexaprenyltranstransferase (EC 2.5.1.-, 2.5.1.30), encoded by 1380360_._3_._peg_._1142.
- Isopentenyldiphosphate + all-trans-Heptaprenyl diphosphate -> PPi + H+ + Farnesylfarnesylgeraniol in the cytosol. rxn12008 (EC 2.5.1.-), no gene assigned.
- Protein serine <-> [Protein]-D-serine in the cytosol. [Protein]-L-serine epimerase (EC 5.1.1.16), encoded by 1380360_._3_._peg_._1069.
- ADP + ribose-5-phosphate <-> Phosphate + ADPribose in the cytosol. ADP:D-ribose-5-phosphate adenylyltransferase (EC 2.7.7.35), encoded by 1380360_._3_._peg_._34.
- 24 CDPglycerol + Diglucosyl-1,2 diisopentadecanoylglycerol <-> 24 CMP + 24 H+ + Isopentadecanoyllipoteichoic acid (n=24), linked, unsubstituted in the cytosol. isopentadecanoyl-lipoteichoic acid synthesis (n=24), linked, unsubstituted (EC 2.7.8.12), encoded by 1380360_._3_._peg_._43.
- 24 UDP-glucose + Isopentadecanoyllipoteichoic acid (n=24), linked, unsubstituted <-> 24 UDP + Isopentadecanoyllipoteichoic acid (n=24), linked, glucose substituted in the cytosol. isopentadecanoyl-lipoteichoic acid synthesis (n=24), linked, glucose substituted (EC 2.4.1.52), encoded by 1380360_._3_._peg_._36.
- 24 ATP + 24 D-Alanine + Isopentadecanoyllipoteichoic acid (n=24), linked, unsubstituted -> 24 PPi + 24 AMP + 48 H+ + Isopentadecanoyllipoteichoic acid (n=24), linked, D-alanine substituted in the cytosol. isopentadecanoyl-lipoteichoic acid synthesis (n=24), unlinked, D-alanine substituted, encoded by 1380360_._3_._peg_._1600 or 1380360_._3_._peg_._1601.
- CMP-N-acetylneuraminate + alpha-N-Acetylneuraminyl-2,3-beta-D-galactosyl-R <-> CMP + H+ + alpha-N-Acetylneuraminyl-2,8-alpha-N-acetylneuraminyl-2,3-beta-D- galactosyl-R in the cytosol. CMP-N-acetylneuraminate:alpha-N-acetylneuraminyl-2,3-beta-D-galactoside alpha-2,8-N-acetylneuraminyltransferase (EC 2.4.99.8), encoded by 1380360_._3_._peg_._845.
- 3-Lysolecithin <-> 2-Lysolecithin in the cytosol. Lysolecithin 2,3-acylmutase (EC 5.4.1.1), encoded by 1380360_._3_._peg_._256.
- CTP + 1,2-diisopentadecanoyl-sn-glycerol 3-phosphate <-> PPi + H+ + CDP-1,2-diisopentadecanoylglycerol in the cytosol. isopentadecanoyl-phosphatidate cytidylyltransferase (EC 2.7.7.41), encoded by 1380360_._3_._peg_._792.
- NAD + Dihydrolipoamide <-> NADH + H+ + Lipoamide in the cytosol. Dihydrolipoamide:NAD+ oxidoreductase (EC 1.8.1.4), encoded by 1380360_._3_._peg_._14 or 1380360_._3_._peg_._1874.
- H2O + cellobiose 6-phoshate -> D-Glucose + D-glucose-6-phosphate in the cytosol. 6-phospho-beta-D-glucosyl-(1->4)-D-glucose 6-phosphoglucohydrolase (EC 3.2.1.86), encoded by (1380360_._3_._peg_._1022 or 1380360_._3_._peg_._1151 or 1380360_._3_._peg_._1294 or 1380360_._3_._peg_._1300 or 1380360_._3_._peg_._1305 or 1380360_._3_._peg_._1653 or 1380360_._3_._peg_._1742 or 1380360_._3_._peg_._1753 or 1380360_._3_._peg_._21) or (1380360_._3_._peg_._1022 or 1380360_._3_._peg_._1151 or 1380360_._3_._peg_._1294 or 1380360_._3_._peg_._1300 or 1380360_._3_._peg_._1305 or 1380360_._3_._peg_._1653 or 1380360_._3_._peg_._1742 or 1380360_._3_._peg_._1753 or 1380360_._3_._peg_._21).
- 24 CDPglycerol + Diglucosyl-1,2 dimyristoylglycerol <-> 24 CMP + 24 H+ + Myristoyllipoteichoic acid (n=24), linked, unsubstituted in the cytosol. myristoyl-lipoteichoic acid synthesis (n=24), linked, unsubstituted (EC 2.7.8.12), encoded by 1380360_._3_._peg_._43.
- 24 ATP + 24 D-Alanine + Myristoyllipoteichoic acid (n=24), linked, unsubstituted -> 24 PPi + 24 AMP + 50 H+ + Myristoyllipoteichoic acid (n=24), linked, D-alanine substituted in the cytosol. myristoyl-lipoteichoic acid synthesis (n=24), unlinked, D-alanine substituted, encoded by 1380360_._3_._peg_._1600 or 1380360_._3_._peg_._1601.
- 24 UDP-glucose + Myristoyllipoteichoic acid (n=24), linked, unsubstituted <-> 24 UDP + Myristoyllipoteichoic acid (n=24), linked, glucose substituted in the cytosol. myristoyl-lipoteichoic acid synthesis (n=24), linked, glucose substituted (EC 2.4.1.52), encoded by 1380360_._3_._peg_._36.
- ATP + NH3 + Undecaprenyl-diphospho-N-acetylmuramoyl--N-acetylglucosamine-L-ala-D-glu-meso-2-6-diaminopimeloyl-D-ala-D-ala -> ADP + Phosphate + H+ + Undecaprenyl-diphospho-N-acetylmuramoyl-(N-acetylglucosamine)-L-alanyl-D-glutaminyl-meso-2,6-diaminopimeloyl-D-alanyl-D-alanine in the cytosol. Undecaprenyl-diphospho-N-acetylmuramoyl-(N-acetylglucosamine)- (EC 6.3.1.2), encoded by 1380360_._3_._peg_._163.
- 45 CDPglycerol + N-Acetyl-beta-D-mannosaminyl-1,4-N-acetyl-D- glucosaminyldiphosphoundecaprenol <-> 45 CMP + 45 H+ + Prenol-45n teichoic acid in the cytosol. CDP-glycerol:poly(glycerophosphate) glycerophosphotransferase (EC 2.7.8.12), encoded by 1380360_._3_._peg_._43 and 1380360_._3_._peg_._43.
- 45 UDP-glucose + Prenol-45n teichoic acid <-> 45 UDP + Prenol-45n teichoic acid-glucose substituted in the cytosol. Poly(glycerol-phosphate) alpha-glucosyltransferase (EC 2.4.1.52), encoded by 1380360_._3_._peg_._36.
- 45 ATP + 45 D-Alanine + Prenol-45n teichoic acid -> 45 PPi + 45 AMP + 90 H+ + Prenol-45n teichoic acid-alanine substituted in the cytosol. D-alanine-poly(phosphoribitol) ligase (EC 6.1.1.13), encoded by (1380360_._3_._peg_._1600 or 1380360_._3_._peg_._1601) and 1380360_._3_._peg_._1597 and 1380360_._3_._peg_._1598.
- AMP + Triphosphate <-> ADP + PPi in the cytosol. adenylate kinase (Inorganic triphosphate), encoded by 1380360_._3_._peg_._1184.
- H2O + 5-Hydroxyisourate -> CO2 + H+ + Allantoin in the cytosol. rxn04133, no gene assigned.
- 24 CDPglycerol + Diglucosyl-1,2 dipalmitoylglycerol <-> 24 CMP + 24 H+ + Palmitoyllipoteichoic acid (n=24), linked, unsubstituted in the cytosol. palmitoyl-lipoteichoic acid synthesis (n=24), linked, unsubstituted (EC 2.7.8.12), encoded by 1380360_._3_._peg_._43.
- 24 UDP-glucose + Palmitoyllipoteichoic acid (n=24), linked, unsubstituted <-> 24 UDP + Palmitoyllipoteichoic acid (n=24), linked, glucose substituted in the cytosol. palmitoyl-lipoteichoic acid synthesis (n=24), linked, glucose substituted (EC 2.4.1.52), encoded by 1380360_._3_._peg_._36.
- 24 ATP + 24 D-Alanine + Palmitoyllipoteichoic acid (n=24), linked, unsubstituted -> 24 PPi + 24 AMP + 48 H+ + Palmitoyllipoteichoic acid (n=24), linked, D-alanine substituted in the cytosol. palmitoyl-lipoteichoic acid synthesis (n=24), unlinked, D-alanine substituted, encoded by 1380360_._3_._peg_._1600 or 1380360_._3_._peg_._1601.
- H2O2 + trdrd -> 2 H2O + trdox in the cytosol. hydrogen peroxide reductase (thioredoxin) (EC 1.11.1.-), encoded by Thioredoxin.
- CTP + 1,2-ditetradecanoyl-sn-glycerol 3-phosphate <-> PPi + H+ + CDP-1,2-ditetradecanoylglycerol in the cytosol. CDP-diacylglycerol synthetase (n-C14:0) (EC 2.7.7.41), encoded by 1380360_._3_._peg_._792.
- H+ + ocdca + Glycerophosphoglycerol -> H2O + 1-Acyl-sn-glycero-3-phosphoglycerol octadecanoyl in the cytosol. Lysophospholipase L1 (2-acylglycerophosphoglycerol, n-C18:0) (periplasm) (EC 3.1.1.5), no gene assigned.
- H+ + ocdca + 1-Acyl-sn-glycero-3-phosphoglycerol octadecanoyl -> H2O + Phosphatidylglycerol dioctadecanoyl in the cytosol. Phospholipase A2 (phosphatidylglycerol, n-C18:0) (periplasm) (EC 3.1.1.4), no gene assigned.
- 2 Phosphatidylglycerol dioctadecanoyl -> Glycerol + Stearoylcardiolipin (B. subtilis) in the cytosol. stearoyl-cardiolipin synthase, no gene assigned.
- H+ + Glycerophosphoethanolamine + ocdca -> H2O + 2-Acyl-sn-glycero-3-phosphoethanolamine (n-C18:0) in the cytosol. Lysophospholipase L2 (2-acylglycerophosphoethanolamine, n-C18:0) (EC 3.1.1.5), no gene assigned.
- H+ + ocdca + 2-Acyl-sn-glycero-3-phosphoethanolamine (n-C18:0) -> H2O + phosphatidylethanolamine dioctadecanoyl in the cytosol. Phospholipase A1 (phosphatidylethanolamine, n-C18:0) (periplasm) (EC 3.1.1.32), no gene assigned.
- O2 + 2-Octaprenyl-6-methoxyphenol -> H2O + 2-Octaprenyl-6-methoxy-1,4-benzoquinone in the cytosol. 2-octaprenyl-6-methoxyphenol hydroxylase, no gene assigned.
- H2O + Adenosine 3-5-bisphosphate -> Phosphate + AMP in the cytosol. Adenosine 3',5'-bisphosphate 3'-phosphohydrolase (EC 3.1.3.7), no gene assigned.
- H2O + 30 UDP-glucose + 30 UDP-N-acetyl-D-galactosamine -> 30 UDP + 30 H+ + 30 UMP + tcam in the cytosol. TECA4S, no gene assigned.
- O2 + 2 2-Octaprenylphenol -> 2 2-Octaprenyl-6-hydroxyphenol in the cytosol. 2-octaprenylphenol hydroxylase, no gene assigned.
- S-Adenosyl-L-methionine + Phospholipid olefinic fatty acid <-> S-Adenosyl-homocysteine + H+ + Phospholipid methylene fatty acid in the cytosol. S-Adenosyl-L-methionine:unsaturated-phospholipid methyltransferase (methenylating) (EC 2.1.1.16), encoded by 1380360_._3_._peg_._1442.
- S-Adenosyl-homocysteine + H+ + Menaquinone 7 -> S-Adenosyl-L-methionine + 2dmmq7 in the cytosol. S-adenosylmethione:2-demthylmenaquinone methyltransferase (menaquinone 7), no gene assigned.
- NADH + CO2 + PPi + H+ + 2dmmq7 -> NAD + 1-4-Dihydroxy-2-naphthoate + all-trans-Heptaprenyl diphosphate in the cytosol. 1,4-dihydroxy-2-naphthoate octaprenyltransferase, no gene assigned.
- NADH + H+ + 10-methyl-trans-dodec-2-enoyl-ACP -> NAD + 10-methyl-dodecanoyl-ACP in the cytosol. 10-methyl-trans-dodec-2-enoyl-ACP:NAD+ oxidoreductase (A-specific) (EC 1.3.1.0), no gene assigned.
- Malonyl-acyl-carrierprotein- + 10-methyl-dodecanoyl-ACP -> CO2 + ACP + 12-methyl-3-oxo-tetra-decanoyl-ACP in the cytosol. 10-methyl-dodecanoyl-ACP:malonyl-[acyl-carrier-protein] C-acyltransferase (decarboxylating) (EC 2.3.1.0), no gene assigned.
- Isovaleryl-CoA + ACP -> CoA + H+ + isovaleryl-ACP in the cytosol. 3-methylbutanoyl-CoA:[acyl-carrier-protein] transferase (EC 2.3.1.0), no gene assigned.
- Malonyl-acyl-carrierprotein- + isovaleryl-ACP -> CO2 + ACP + 5-methyl-3-oxo-hexanoyl-ACP in the cytosol. 3-methylbutanoyl-ACP:malonyl-[acyl-carrier-protein] C-acyltransferase (decarboxylating) (EC 2.3.1.0), no gene assigned.
- 2-Methylbutyryl-CoA + ACP -> CoA + H+ + 2-methylbutyryl-ACP in the cytosol. 2-methylbutanoyl-CoA:[acyl-carrier-protein] transferase (EC 2.3.1.0), no gene assigned.
- Malonyl-acyl-carrierprotein- + 2-methylbutyryl-ACP -> CO2 + ACP + 4-methyl-3-oxo-hexanoyl-ACP in the cytosol. 4-methyl-3-oxo-hexanoyl-ACP:malonyl-[acyl-carrier-protein] C-acyltransferase (decarboxylating) (EC 2.3.1.0), no gene assigned.
- 8 H2O + 16 NADP + 7 CO2 + 7 ACP + Octadecanoyl-ACP -> 16 NADPH + 15 H+ + Acetoacetyl-ACP + 7 Malonyl-acyl-carrierprotein- in the cytosol. Fatty acid biosynthesis (n-C18:0), no gene assigned.
- Malonyl-acyl-carrierprotein- + 8-methyl-decanoyl-ACP -> CO2 + ACP + 10-methyl-3-oxo-dodecanoyl-ACP in the cytosol. 8-methyl-decanoyl-ACP:malonyl-[acyl-carrier-protein] C-acyltransferase (decarboxylating) (EC 2.3.1.0), no gene assigned.
- NADPH + H+ + 10-methyl-3-oxo-dodecanoyl-ACP -> NADP + 10-methyl-3-hydroxy-dodecanoyl-ACP in the cytosol. 10-methyl-3-oxo-dodecanoyl-ACP:NADP+ oxidoreductase (EC 1.1.1.0), no gene assigned.
- 10-methyl-3-hydroxy-dodecanoyl-ACP -> H2O + 10-methyl-trans-dodec-2-enoyl-ACP in the cytosol. 10-methyl-3-hydroxy-dodecanoyl-ACP hydro-lyase (EC 4.2.1.0), no gene assigned.
- Malonyl-acyl-carrierprotein- + 13-methyl-tetra-decanoyl-ACP -> CO2 + ACP + 15-methyl-3-oxo-hexa-decanoyl-ACP in the cytosol. 13-methyl-tetra-decanoyl-ACP:malonyl-[acyl-carrier-protein] C-acyltransferase (decarboxylating) (EC 2.3.1.0), no gene assigned.
- NADPH + H+ + 15-methyl-3-oxo-hexa-decanoyl-ACP -> NADP + 15-methyl-3-hydroxy-hexa-decanoyl-ACP in the cytosol. 15-methyl-3-oxo-hexa-decanoyl-ACP:NADP+ oxidoreductase (EC 1.1.1.0), no gene assigned.
- 15-methyl-3-hydroxy-hexa-decanoyl-ACP -> H2O + 15-methyl-trans-hexa-dec-2-enoyl-ACP in the cytosol. 15-methyl-3-hydroxy-hexa-decanoyl-ACP hydro-lyase (EC 4.2.1.0), no gene assigned.
- NADH + H+ + 15-methyl-trans-hexa-dec-2-enoyl-ACP -> NAD + 15-methyl-hexa-decanoyl-ACP in the cytosol. 15-methyl-trans-hexa-dec-2-enoyl-ACP:NAD+ oxidoreductase (A-specific) (EC 1.3.1.0), no gene assigned.
- CoA + 2 H+ + 15-methyl-hexa-decanoyl-ACP -> fa11coa + ACP in the cytosol. 15-methyl-hexa-decanoyl-ACP:[acyl-carrier-protein] transferase (EC 2.3.1.0), no gene assigned.
- Malonyl-acyl-carrierprotein- + 7-methyl-octanoyl-ACP -> CO2 + ACP + 9-methyl-3-oxo-decanoyl-ACP in the cytosol. 7-methyl-octanoyl-ACP:malonyl-[acyl-carrier-protein] C-acyltransferase (decarboxylating) (EC 2.3.1.0), no gene assigned.
- NADPH + H+ + 9-methyl-3-oxo-decanoyl-ACP -> NADP + 9-methyl-3-hydroxy-decanoyl-ACP in the cytosol. 9-methyl-3-oxo-decanoyl-ACP:NADP+ oxidoreductase (EC 1.1.1.0), no gene assigned.
- 9-methyl-3-hydroxy-decanoyl-ACP -> H2O + 9-methyl-trans-dec-2-enoyl-ACP in the cytosol. 9-methyl-3-hydroxy-decanoyl-ACP hydro-lyase (EC 4.2.1.0), no gene assigned.
- NADH + H+ + 9-methyl-trans-dec-2-enoyl-ACP -> NAD + 9-methyl-decanoyl-ACP in the cytosol. 9-methyl-trans-dec-2-enoyl-ACP:NAD+ oxidoreductase (A-specific) (EC 1.3.1.0), no gene assigned.
- Malonyl-acyl-carrierprotein- + 9-methyl-decanoyl-ACP -> CO2 + ACP + 11-methyl-3-oxo-dodecanoyl-ACP in the cytosol. 9-methyl-decanoyl-ACP:malonyl-[acyl-carrier-protein] C-acyltransferase (decarboxylating) (EC 2.3.1.0), no gene assigned.
- NADPH + H+ + 11-methyl-3-oxo-dodecanoyl-ACP -> NADP + 11-methyl-3-hydroxy-dodecanoyl-ACP in the cytosol. 11-methyl-3-oxo-dodecanoyl-ACP:NADP+ oxidoreductase (EC 1.1.1.0), no gene assigned.
- 11-methyl-3-hydroxy-dodecanoyl-ACP -> H2O + 11-methyl-trans-dodec-2-enoyl-ACP in the cytosol. 11-methyl-3-hydroxy-dodecanoyl-ACP hydro-lyase (EC 4.2.1.0), no gene assigned.
- NADH + H+ + 11-methyl-trans-dodec-2-enoyl-ACP -> NAD + 11-methyl-dodecanoyl-ACP in the cytosol. 11-methyl-trans-dodec-2-enoyl-ACP:NAD+ oxidoreductase (A-specific) (EC 1.3.1.0), no gene assigned.
- Malonyl-acyl-carrierprotein- + 11-methyl-dodecanoyl-ACP -> CO2 + ACP + 13-methyl-3-oxo-tetra-decanoyl-ACP in the cytosol. 11-methyl-dodecanoyl-ACP:malonyl-[acyl-carrier-protein] C-acyltransferase (decarboxylating) (EC 2.3.1.0), no gene assigned.
- NADPH + H+ + 13-methyl-3-oxo-tetra-decanoyl-ACP -> NADP + 13-methyl-3-hydroxy-tetra-decanoyl-ACP in the cytosol. 13-methyl-3-oxo-tetra-decanoyl-ACP:NADP+ oxidoreductase (EC 1.1.1.0), no gene assigned.
- 13-methyl-3-hydroxy-tetra-decanoyl-ACP -> H2O + 13-methyl-trans-tetra-dec-2-enoyl-ACP in the cytosol. 13-methyl-3-hydroxy-tetra-decanoyl-ACP hydro-lyase (EC 4.2.1.0), no gene assigned.
- NADH + H+ + 13-methyl-trans-tetra-dec-2-enoyl-ACP -> NAD + 13-methyl-tetra-decanoyl-ACP in the cytosol. 13-methyl-trans-tetra-dec-2-enoyl-ACP:NAD+ oxidoreductase (A-specific) (EC 1.3.1.0), no gene assigned.
- Malonyl-acyl-carrierprotein- + 12-methyl-tetra-decanoyl-ACP -> CO2 + ACP + 14-methyl-3-oxo-hexa-decanoyl-ACP in the cytosol. 12-methyl-tetra-decanoyl-ACP:malonyl-[acyl-carrier-protein] C-acyltransferase (decarboxylating) (EC 2.3.1.0), no gene assigned.
- NADPH + H+ + 14-methyl-3-oxo-hexa-decanoyl-ACP -> NADP + 14-methyl-3-hydroxy-hexa-decanoyl-ACP in the cytosol. 14-methyl-3-oxo-hexa-decanoyl-ACP:NADP+ oxidoreductase (EC 1.1.1.0), no gene assigned.
- 14-methyl-3-hydroxy-hexa-decanoyl-ACP -> H2O + 14-methyl-trans-hexa-dec-2-enoyl-ACP in the cytosol. 14-methyl-3-hydroxy-hexa-decanoyl-ACP hydro-lyase (EC 4.2.1.0), no gene assigned.
- NADH + H+ + 14-methyl-trans-hexa-dec-2-enoyl-ACP -> NAD + 14-methyl-hexa-decanoyl-ACP in the cytosol. 14-methyl-trans-hexa-dec-2-enoyl-ACP:NAD+ oxidoreductase (A-specific) (EC 1.3.1.0), no gene assigned.
- CoA + 2 H+ + 14-methyl-hexa-decanoyl-ACP -> fa12coa + ACP in the cytosol. 14-methyl-hexa-decanoyl-ACP:[acyl-carrier-protein] transferase (EC 2.3.1.0), no gene assigned.
- Malonyl-acyl-carrierprotein- + 4-methyl-hexanoyl-ACP -> CO2 + ACP + 6-methyl-3-oxo-octanoyl-ACP in the cytosol. 4-methyl-hexanoyl-ACP:malonyl-[acyl-carrier-protein] C-acyltransferase (decarboxylating) (EC 2.3.1.0), no gene assigned.
- NADPH + H+ + 6-methyl-3-oxo-octanoyl-ACP -> NADP + 6-methyl-3-hydroxy-octanoyl-ACP in the cytosol. 6-methyl-3-oxo-octanoyl-ACP:NADP+ oxidoreductase (EC 1.1.1.0), no gene assigned.
- 6-methyl-3-hydroxy-octanoyl-ACP -> H2O + 6-methyl-trans-oct-2-enoyl-ACP in the cytosol. 6-methyl-3-hydroxy-octanoyl-ACP hydro-lyase (EC 4.2.1.0), no gene assigned.
- NADH + H+ + 6-methyl-trans-oct-2-enoyl-ACP -> NAD + 6-methyl-octanoyl-ACP in the cytosol. 6-methyl-trans-oct-2-enoyl-ACP:NAD+ oxidoreductase (A-specific) (EC 1.3.1.0), no gene assigned.
- Malonyl-acyl-carrierprotein- + 6-methyl-octanoyl-ACP -> CO2 + ACP + 8-methyl-3-oxo-decanoyl-ACP in the cytosol. 6-methyl-octanoyl-ACP:malonyl-[acyl-carrier-protein] C-acyltransferase (decarboxylating) (EC 2.3.1.0), no gene assigned.
- NADPH + H+ + 8-methyl-3-oxo-decanoyl-ACP -> NADP + 8-methyl-3-hydroxy-decanoyl-ACP in the cytosol. 8-methyl-3-oxo-decanoyl-ACP:NADP+ oxidoreductase (EC 1.1.1.0), no gene assigned.
- 8-methyl-3-hydroxy-decanoyl-ACP -> H2O + 8-methyl-trans-dec-2-enoyl-ACP in the cytosol. 8-methyl-3-hydroxy-decanoyl-ACP hydro-lyase (EC 4.2.1.0), no gene assigned.
- NADH + H+ + 8-methyl-trans-dec-2-enoyl-ACP -> NAD + 8-methyl-decanoyl-ACP in the cytosol. 8-methyl-trans-dec-2-enoyl-ACP:NAD+ oxidoreductase (A-specific) (EC 1.3.1.0), no gene assigned.
- Malonyl-acyl-carrierprotein- + 5-methyl-hexanoyl-ACP -> CO2 + ACP + 7-methyl-3-oxo-octanoyl-ACP in the cytosol. 5-methyl-hexanoyl-ACP:malonyl-[acyl-carrier-protein] C-acyltransferase (decarboxylating) (EC 2.3.1.0), no gene assigned.
- NADPH + H+ + 7-methyl-3-oxo-octanoyl-ACP -> NADP + 7-methyl-3-hydroxy-octanoyl-ACP in the cytosol. 7-methyl-3-oxo-octanoyl-ACP:NADP+ oxidoreductase (EC 1.1.1.0), no gene assigned.
- 7-methyl-3-hydroxy-octanoyl-ACP -> H2O + 7-methyl-trans-oct-2-enoyl-ACP in the cytosol. 7-methyl-3-hydroxy-octanoyl-ACP hydro-lyase (EC 4.2.1.0), no gene assigned.
- NADPH + H+ + 7-methyl-trans-oct-2-enoyl-ACP -> NADP + 7-methyl-octanoyl-ACP in the cytosol. 7-methyl-trans-oct-2-enoyl-ACP:NADP+ oxidoreductase (A-specific) (EC 1.3.1.0), no gene assigned.
- NADPH + H+ + 4-methyl-3-oxo-hexanoyl-ACP -> NADP + 4-methyl-3-hydroxy-hexanoyl-ACP in the cytosol. 4-methyl-3-oxo-hexanoyl-ACP:NADP+ oxidoreductase (EC 1.1.1.0), no gene assigned.
- 4-methyl-3-hydroxy-hexanoyl-ACP -> H2O + 4-methyl-trans-hex-2-enoyl-ACP in the cytosol. 4-methyl-3-hydroxy-hexanoyl-ACP hydro-lyase (EC 4.2.1.0), no gene assigned.
- NADH + H+ + 4-methyl-trans-hex-2-enoyl-ACP -> NAD + 4-methyl-hexanoyl-ACP in the cytosol. 4-methyl-trans-hex-2-enoyl-ACP:NAD+ oxidoreductase (A-specific) (EC 1.3.1.0), no gene assigned.
- NADPH + H+ + 5-methyl-3-oxo-hexanoyl-ACP -> NADP + 5-methyl-3-hydroxy-hexanoyl-ACP in the cytosol. 5-methyl-3-oxo-hexanoyl-ACP:NADP+ oxidoreductase (EC 1.1.1.0), no gene assigned.
- 5-methyl-3-hydroxy-hexanoyl-ACP -> H2O + 5-methyl-trans-hex-2-enoyl-ACP in the cytosol. 5-methyl-3-hydroxy-hexanoyl-ACP hydro-lyase (EC 4.2.1.0), no gene assigned.
- NADH + H+ + 5-methyl-trans-hex-2-enoyl-ACP -> NAD + 5-methyl-hexanoyl-ACP in the cytosol. 5-methyl-trans-hex-2-enoyl-ACP:NAD+ oxidoreductase (A-specific) (EC 1.3.1.0), no gene assigned.
- NADPH + H+ + 12-methyl-3-oxo-tetra-decanoyl-ACP -> NADP + 12-methyl-3-hydroxy-tetra-decanoyl-ACP in the cytosol. 12-methyl-3-oxo-tetra-decanoyl-ACP:NADP+ oxidoreductase (EC 1.1.1.0), no gene assigned.
- 12-methyl-3-hydroxy-tetra-decanoyl-ACP -> H2O + 12-methyl-trans-tetra-dec-2-enoyl-ACP in the cytosol. 12-methyl-3-hydroxy-tetra-decanoyl-ACP hydro-lyase (EC 4.2.1.0), no gene assigned.
- NADH + H+ + 12-methyl-trans-tetra-dec-2-enoyl-ACP -> NAD + 12-methyl-tetra-decanoyl-ACP in the cytosol. 12-methyl-trans-tetra-dec-2-enoyl-ACP:NAD+ oxidoreductase (A-specific) (EC 1.3.1.0), no gene assigned.